2-Oxocarboxylic acid metabolism in an organism or community that the file does not name
Subsystem of Model Exported from COBRA Toolbox (emilpaulitz/PCM), a genome-scale metabolic model of an organism or community that the file does not name. It holds 36 reactions and 27 genes.

reaction | equation | compartment | EC | gene rule | PMID
R00480: ATP:L-aspartate 4-phosphotransferase | Adenosine 5-triphosphate + Aspartate → Adenosine 5-diphosphate + Aspartyl-4-phosphate | chloroplast | 2.7.2.4 | ATSus_1_1G37910 or ATSus_1_3G11080 or ATSus_1_4G26870 or ATSus_1_5G21060 | -
R02649: ATP:N-acetyl-L-glutamate 5-phosphotransferase | Adenosine 5-triphosphate + H+, proton + N-Acetyl-L-glutamate ⇌ Adenosine 5-diphosphate + N-Acetyl-L-glutamate 5-phosphate | chloroplast | 2.7.2.8 | ATSus_1_3G53140 | -
R03443: N-acetyl-L-glutamate-5-semialdehyde:NADP+ 5-oxidoreductase (phosphrylating) | NADP+ + Orthophosphate + H+, proton + N-Acetyl-L-glutamate 5-semialdehyde ⇌ NADPH + N-Acetyl-L-glutamate 5-phosphate | chloroplast | 1.2.1.38 | ATSus_1_2G19780 | -
R02291: L-Aspartate-4-semialdehyde:NADP+ oxidoreductase (phosphorylating) | NADP+ + Orthophosphate + Aspartate 4-semialdehyde ⇌ NADPH + H+, proton + Aspartyl-4-phosphate | chloroplast | 1.2.1.11 | - | -
R02199: L-Isoleucine:2-oxoglutarate aminotransferase | alpha-Ketoglutarate, 2-Oxoglutarate + H+, proton + L-Isoleucine ⇌ Glutamate + (S)-3-Methyl-2-oxopentanoic acid | chloroplast | 2.6.1.42 | ATSus_1_3G45640 | -
R00355: L-Aspartate:2-oxoglutarate aminotransferase | alpha-Ketoglutarate, 2-Oxoglutarate + Aspartate ⇌ Glutamate + Oxaloacetate | chloroplast | 2.6.1.1 | ATSus_1_2G21910 or ATSus_1_4G39200 | -
R00694: L-Phenylalanine:2-oxoglutarate aminotransferase | alpha-Ketoglutarate, 2-Oxoglutarate + Phenylalanine ⇌ Glutamate + Phenylpyruvate | chloroplast | 2.6.1.1, 2.6.1.9 | ATSus_1_2G21910 or ATSus_1_4G39200 | -
R01090: L-Leucine:2-oxoglutarate aminotransferase | alpha-Ketoglutarate, 2-Oxoglutarate + L-Leucine ⇌ Glutamate + 4-Methyl-2-oxopentanoate | chloroplast | 2.6.1.42 | ATSus_1_3G45640 | -
R01214: L-Valine:2-oxoglutarate aminotransferase | alpha-Ketoglutarate, 2-Oxoglutarate + L-Valine ⇌ Glutamate + 3-Methyl-2-oxobutanoate | chloroplast | 2.6.1.42 | ATSus_1_3G45640 | -
R02283: N2-Acetyl-L-ornithine:2-oxoglutarate aminotransferase | alpha-Ketoglutarate, 2-Oxoglutarate + H+, proton + N-Acetylornithine ⇌ Glutamate + N-Acetyl-L-glutamate 5-semialdehyde | chloroplast | 2.6.1.11 | ATSus_1_1G72280 | -
R00259: acetyl-CoA:L-glutamate N-acetyltransferase | [FA0705] CoA 2:0 [Acetyl coenzyme A] + Glutamate + H+, proton ⇌ CoA + N-Acetyl-L-glutamate | chloroplast | 2.3.1.1 | At2g22910 or At2g37500 or At4g37670 | -
R01213: acetyl-CoA:3-methyl-2-oxobutanoate C-acetyltransferase (thioester-hydrolysing, carboxymethyl-forming); | H2O, water + [FA0705] CoA 2:0 [Acetyl coenzyme A] + 3-Methyl-2-oxobutanoate → CoA + H+, proton + alpha-Isopropylmalate | chloroplast | 2.3.3.13 | ATSus_1_1G27200 or ATSus_1_1G65910 or ATSus_1_5G29740 or ATSus_1_5G29750 | -
R03968: 2-Isopropylmalate hydro-lyase | 2 H+, proton + alpha-Isopropylmalate ⇌ H2O, water + 2-Isopropylmaleate | chloroplast | 4.2.1.33 | ATSus_1_2G42050 and ATSus_1_4G20400 | -
R00351: acetyl-CoA:oxaloacetate C-acetyltransferase (thioester-hydrolysing) | H2O, water + [FA0705] CoA 2:0 [Acetyl coenzyme A] + Oxaloacetate → CoA + H+, proton + Citrate | chloroplast | 2.3.3.1, 2.3.3.3, 2.3.3.5, 2.3.3.16 | - | -
R04001: 3-Isopropylmalate hydro-lyase | 2 H+, proton + (2R,3S)-3-Isopropylmalate ⇌ H2O, water + 2-Isopropylmaleate | chloroplast | 4.2.1.33 | ATSus_1_2G42050 and ATSus_1_4G20400 | -
R01325: citrate hydro-lyase (cis-aconitate-forming) | Citrate ⇌ H2O, water + cis-Aconitate | chloroplast | 4.2.1.3 | ATSus_1_2G13760 | -
R01900: isocitrate hydro-lyase (cis-aconitate-forming) | Isocitrate ⇌ H2O, water + cis-Aconitate | chloroplast | 4.2.1.3 | ATSus_1_2G13760 | -
R04441: (R)-2,3-Dihydroxy-3-methylbutanoate hydro-lyase | (R)-2,3-dihydroxy-3-methylbutanoate ⇌ H2O, water + 3-Methyl-2-oxobutanoate | chloroplast | 4.2.1.9 | ATSus_1_3G33130 | -
R03898: 2-methylmaleate hydratase; | H2O, water + 2-Methylmaleate → D-erythro-3-Methylmalate | chloroplast | 4.2.1.35 | - | -
R00994: (2R,3S)-3-methylmalate:NAD+ oxidoreductase | NADH + CO2, carbon dioxide + 2 H+, proton + 2-Oxobutanoate ⇌ NAD+ + D-erythro-3-Methylmalate | chloroplast | 1.1.1.85 | At1g31180 or At1g80560 or At5g14200 | -
R07399: rxn05109 | H2O, water + Pyruvate + [FA0705] CoA 2:0 [Acetyl coenzyme A] + H+, proton → CoA + (R)-2-Methylmalate | chloroplast | 2.3.3.21 | - | -
R03896: (R)-2-methylmalate hydro-lyase (2-methylmaleate-forming) | (R)-2-Methylmalate → H2O, water + 2-Methylmaleate | chloroplast | 4.2.1.35 | - | -
R00669: N2-acetyl-L-ornithine amidohydrolase | H2O, water + N-Acetylornithine → Acetate + L-Ornithine + H+, proton | chloroplast | 3.5.1.14, 3.5.1.16 | - | -
R04426: (2R,3S)-3-isopropylmalate:NAD+ oxidoreductase | NAD+ + H+, proton + (2R,3S)-3-Isopropylmalate → NADH + (2S)-2-Isopropyl-3-oxosuccinate | chloroplast | 1.1.1.85 | ATSus_1_1G72240 | -
R01652: 2-Oxo-4-methyl-3-carboxypentanoate decarboxylation | (2S)-2-Isopropyl-3-oxosuccinate → CO2, carbon dioxide + H+, proton + 4-Methyl-2-oxopentanoate | chloroplast | 1.1.1.85 | ATSus_1_1G72240 | -
R04440: (R)-2,3-Dihydroxy-3-methylbutanoate:NADP+ oxidoreductase (isomerizing) | NADP+ + (R)-2,3-dihydroxy-3-methylbutanoate ⇌ NADPH + H+, proton + 3-Hydroxy-3-methyl-2-oxobutanoic acid | chloroplast | 1.1.1.86 | ATSus_1_3G54120 | -
R05068: (R)-2,3-Dihydroxy-3-methylpentanoate:NADP+ oxidoreductase (isomerizing) | NADP+ + (R)-2,3-Dihydroxy-3-methylpentanoate ⇌ NADPH + H+, proton + (R)-3-Hydroxy-3-methyl-2-oxopentanoate | chloroplast | 1.1.1.86 | ATSus_1_3G54120 | -
R08648: pyruvate:2-oxobutanoate acetaldehydetransferase (decarboxylating) | Pyruvate + 2 H+, proton + 2-Oxobutanoate → CO2, carbon dioxide + (S)-2-Aceto-2-hydroxybutanoate | chloroplast | 2.2.1.6 | ATSus_1_3G44540 | -
R05069: (S)-2-Aceto-2-hydroxybutanoate:NADP+ oxidoreductase (isomerizing) | (S)-2-Aceto-2-hydroxybutanoate ⇌ (R)-3-Hydroxy-3-methyl-2-oxopentanoate | chloroplast | 1.1.1.86 | ATSus_1_3G54120 | -
R00267: Isocitrate:NADP+ oxidoreductase (decarboxylating) | NADP+ + Isocitrate ⇌ NADPH + CO2, carbon dioxide + alpha-Ketoglutarate, 2-Oxoglutarate | chloroplast | 1.1.1.42 | - | -
R08549: 2-oxoglutarate:NAD+ 2-oxidoreductase (CoA-succinylating); | NAD+ + CoA + alpha-Ketoglutarate, 2-Oxoglutarate → NADH + CO2, carbon dioxide + Succinyl-CoA | chloroplast | 1.2.1.105 | - | -
R01324: citrate hydroxymutase | Citrate ⇌ Isocitrate | chloroplast | 4.2.1.3 | ATSus_1_2G13760 | -
R10170: (2R,3S)-3-isopropylmalate hydro-lyase (2-isopropylmaleate-forming) | (2R,3S)-3-Isopropylmalate ⇌ alpha-Isopropylmalate | chloroplast | 4.2.1.33 | ATSus_1_2G42050 and ATSus_1_4G20400 | -
R05070: (R)-2,3-Dihydroxy-3-methylpentanoate hydro-lyase | (R)-2,3-Dihydroxy-3-methylpentanoate → H2O, water + (S)-3-Methyl-2-oxopentanoic acid | chloroplast | 4.2.1.9 | ATSus_1_3G33130 | -
R10052: (2R,3S)-3-isopropylmalate:NAD+ oxidoreductase | NAD+ + (2R,3S)-3-Isopropylmalate → NADH + CO2, carbon dioxide + 4-Methyl-2-oxopentanoate | chloroplast | 1.1.1.85 | ATSus_1_1G72240 | -
R00209: pyruvate:NAD+ 2-oxidoreductase (CoA-acetylating); | NAD+ + CoA + Pyruvate → NADH + CO2, carbon dioxide + [FA0705] CoA 2:0 [Acetyl coenzyme A] | chloroplast | 1.2.1.104 | - | -